One subsystem of 1338 (emmaatlls/git_repository_emma), a genome-scale metabolic model of an organism or community that the file does not name: 7 reactions and 8 genes.
The model file names no subsystems; reactions are grouped by the subsystem or pathway that their identifiers have in BiGG, VMH, KEGG or MetaCyc, so a group may be only a fragment of its pathway.

1. L Aspartate 3 hydroxylase
   2-Oxoglutarate + L-Aspartate + O2 => Erythro 3 HydroxyL aspartate + CO2 + Succinate  (cytosol)

2. Ferribactin synthase  P putida specific
   L-2,4-Diaminobutanoate + Erythro 3 HydroxyL aspartate + L-Aspartate + Glycine + N5 hydroxyL ornithine + Ornithine + L-Serine + H+ => Ferribactin Pputida KT2440 specific + 6 H2O  (cytosol)
   Genes: JHFHOD_00877 and JHFHOD_00878 and JHFHOD_00880 and JHFHOD_04129

3. L ornithine 5 monooxygenase
   Nicotinamide adenine dinucleotide - reduced + O2 + Ornithine => H2O + N5 hydroxyL ornithine + Nicotinamide adenine dinucleotide  (cytosol)

4. Pyoverdine maduration I
   Ferribactin Pputida KT2440 specific => Pyoverdine precursor I  (periplasm)
   Genes: JHFHOD_02906

5. Pyoverdine maduration 2
   Pyoverdine precursor I => Pyoverdine P putida specific  (periplasm)

6. Pyoverdine export system
   ATP [cytosol] + H2O [cytosol] + Pyoverdine P putida specific [periplasm] => ADP [cytosol] + H+ [cytosol] + Phosphate [cytosol] + Pyoverdine P putida specific [extracellular space]
   Genes: JHFHOD_02419 and JHFHOD_05153 and JHFHOD_05155

7. Ferripyoverdine complex formation  P putida KT2440 specific
   Iron (Fe3+) + Pyoverdine P putida specific <=> Ferrypyoverdine P putida KT2440 specific  (extracellular space)
   Genes: none (spontaneous)

Subsystem: Iron uptake and metabolism